D-Alanine metabolism in Enterococcus faecalis str. Symbioflor 1
Subsystem of Path2Models BMID000000142504, a genome-scale metabolic model of Enterococcus faecalis str. Symbioflor 1. It holds 3 reactions and 4 genes.
The model assigns no subsystems; reactions are grouped by the KEGG pathway of their KEGG reaction, so a group may be only a fragment of its pathway. Arrows are two-way because the pipeline did not curate directions.

1. D-alanine:D-alanine ligase (ADP-forming), EC 6.3.2.4
   H(+) + D-alanyl-D-alanine + ADP + phosphate <-> 2 D-alanine zwitterion + ATP  (intracellular)
   Genes: EFS1_0671
   KEGG R01150

2. alanine racemase, EC 5.1.1.1
   D-alanine zwitterion <-> L-alanine zwitterion  (intracellular)
   Genes: EFS1_0676
   KEGG R00401

3. D-Alanine:poly(ribitol phosphate) ligase (AMP-forming), EC 6.1.1.13
   H(+) + diphosphate(3-) + AMP + O-D-alanyl-poly(ribitol phosphate) <-> D-alanine zwitterion + poly(ribitol phosphate) + ATP  (intracellular)
   Genes: EFS1_2211 or EFS1_2213
   KEGG R02718